Glycerophospholipid metabolism in Limosilactobacillus fermentum
Subsystem of 1613.511 (emmamglass/ProbioticsAndWomensHealth), a genome-scale metabolic model of Limosilactobacillus fermentum. It holds 10 reactions and 11 genes.
The model file names no subsystems; reactions are grouped by the subsystem or pathway that their identifiers have in BiGG, VMH, KEGG or MetaCyc, so a group may be only a fragment of its pathway.
Gene identifiers with a prefix, such as lff:LBFF_0039, appear to be sequence matches in KEGG and can belong to other species.

1. Glycerophosphodiester phosphodiesterase (Glycerophosphoethanolamine), EC 3.1.4.2, 3.1.4.46
   Glycerophosphoethanolamine + H2O -> Glycerol-3-phosphate + Aminoethanol + H+  (cytosol)
   Genes: lff:LBFF_0039 or wjo:FOL01_1312 or lff:LBFF_1121 or lfe:LAF_1018

2. 1.1.1.8-RXN, EC 1.1.1.94
   NAD + Glycerol-3-phosphate <-> NADH + H+ + Glycerone-phosphate  (cytosol)
   Genes: lfe:LAF_0339

3. Glycerol-3-Phosphate Dehydrogenase (Nad(P)+)-(Nadp), EC 1.1.1.94
   NADP + Glycerol-3-phosphate <-> NADPH + H+ + Glycerone-phosphate  (cytosol)
   Genes: lfe:LAF_0339

4. CDPdiacylglycerol:sn-glycerol-3-phosphate 3-phosphatidyltransferase, EC 2.7.8.5
   Glycerol-3-phosphate + CDP-diacylglycerol <-> CMP + H+ + Phosphatidylglycerophosphate  (cytosol)
   Genes: lfe:LAF_0509

5. Phosphatidylglycerophosphate phosphohydrolase, EC 3.1.3.27
   Phosphatidylglycerophosphate + H2O <-> Phosphatidylglycerol + Phosphate  (cytosol)
   Genes: acl:ACL_0288

6. cardiolipin synthase, EC 2.7.8.-
   2 Phosphatidylglycerol <-> Cardiolipin + Glycerol  (cytosol)
   Genes: lfe:LAF_0422 or lfe:LAF_0035

7. CTP:sn-glycerol-3-phosphate cytidylyltransferase, EC 2.7.7.39
   CTP + Glycerol-3-phosphate <-> CDPglycerol + PPi  (cytosol)

8. Sn-Glycero-3-Phosphocholine Glycerophosphohydrolase, EC 3.1.4.2, 3.1.4.46
   Glycerophosphocholine + H2O -> Choline + H+ + Glycerol-3-phosphate  (cytosol)
   Genes: lff:LBFF_0039 or wjo:FOL01_1312 or lff:LBFF_1121 or lfe:LAF_1018

9. Phsophatidyl-L-serine carboxy-lyase, EC 4.1.1.65
   ps_BS + H+ <-> Phosphatidylethanolamine + CO2  (cytosol)
   Genes: tpar:AV541_04870

10. CTP:phosphatidate cytidyltransferase, EC 2.7.7.41
   CTP + 1,2-diacyl-sn-glycerol 3-phosphate <-> CDP-diacylglycerol + PPi  (cytosol)
   Genes: lfr:LC40_0481